De Novo Triacylglycerol Biosynthesis TG(15:0/16:0/14:1(9Z)) (SMP0132277, PW133945)

Organism: Mus musculus
Category: Metabolite Pathway / Metabolic
Propagated by homology from PW017856

Description
A triglyceride (TG, triacylglycerol, TAG, or triacylglyceride) is an ester derived from glycerol and three fatty acids. Triglycerides are the main constituents of body fat in humans and other animals, as well as vegetable fat. They are also present in the blood to enable the bidirectional transference of adipose fat and blood glucose from the liver, and are a major component of human skin oils. (Wikipedia) De novo biosynthesis of triglycerides is also known as the phosphatidic acid pathway, and it is mainly associated with the liver and adipose tissue. All membrane-localized enzymes are coloured dark green in the image. First, dihydroxyacetone phosphate (or glycerone phosphate) from glycolysis is used by the cytosolic enzyme glycerol-3-phosphate dehydrogenase [NAD(+)] to synthesize sn-glycerol 3-phosphate. Second, the mitochondrial outer membrane enzyme glycerol-3-phosphate acyltransferase esterifies an acyl-group to the sn-1 position of sn-glycerol 3-phosphate to form 1-acyl-sn-glycerol 3-phosphate (lysophosphatidic acid or LPA). The next three steps are localized to the endoplasmic reticulum membrane. The enzyme 1-acyl-sn-glycerol-3-phosphate acyltransferase converts LPA into phosphatidic acid (1,2-diacyl-sn-glycerol 3-phosphate) by esterifying an acyl-group to the sn-2 position of the glycerol backbone. Next, magnesium-dependent phosphatidate phosphatase catalyzes the conversion of phosphatidic acid into diacylglycerol. Last, the enzyme diacylglycerol O-acyltransferase synthesizes triacylglycerol from diacylglycerol and a fatty acyl-CoA.

Proteins
Glycerol-3-phosphate dehydrogenase [NAD(+)], cytoplasmic (Gpd1, P13707)

Metabolites
Coenzyme A; DG(15:0/16:0/0:0); Dihydroxyacetone phosphate; Glycerol 3-phosphate; Hydrogen Ion; LysoPA(15:0/0:0); Myristoleoyl-CoA; NAD; NADH; PA(15:0/16:0); Pentadecanoyl-CoA; Phosphate; TG(15:0/16:0/14:1(9Z)); Water

Reactions among these elements
1. PA(15:0/16:0) + Water => DG(15:0/16:0/0:0) + Phosphate; catalyst: Phosphatidate phosphatase (Lpin1)
2. DG(15:0/16:0/0:0) + Myristoleoyl-CoA => TG(15:0/16:0/14:1(9Z)) + Coenzyme A; catalyst: Diacylglycerol O-acyltransferase
3. Dihydroxyacetone phosphate + NADH => Glycerol 3-phosphate + NAD; catalyst: Glycerol-3-phosphate dehydrogenase [NAD(+)], cytoplasmic (Gpd1)
4. Pentadecanoyl-CoA + Glycerol 3-phosphate => Coenzyme A + LysoPA(15:0/0:0); catalyst: Glycerol-3-phosphate acyltransferase (Gpam), glycerol-3-phosphate acyltransferase

References
PMID 3027100, PMID 3755721, PMID 3015943, PMID 1721057, PMID 16682971, PMID 16141072, PMID 9299423, PMID 14656967, PMID 15367102, PMID 11792863, PMID 11138012, PMID 9789033